A KEGG organism pathway
Organism: Sphingobium indicum B90A (Prokaryotes > Bacteria > Alphaproteobacteria > Sphingobium)
Derived from the reference map by orthology, which does not show that the pathway is active here.

Genes
- SIDU_08025: dicarboxylate--CoA ligase PimA [K01897; EC 6.2.1.3]
- SIDU_11595: long-chain fatty acid--CoA ligase [K01897; EC 6.2.1.3]
- SIDU_14485: AMP-dependent synthetase [K01897; EC 6.2.1.3]
- SIDU_15040: 4-coumarate--CoA ligase [K01897; EC 6.2.1.3]
- SIDU_15340: NADH pyrophosphatase [K03426; EC 3.6.1.22]
- SIDU_02905: isocitrate dehydrogenase [K00031; EC 1.1.1.42]
- SIDU_08075: superoxide dismutase [K04565; EC 1.15.1.1]
- SIDU_01065: superoxide dismutase [K04564; EC 1.15.1.1]

This pathway is Peroxisome - Sphingobium indicum B90A.
KEGG pathway sinb04146
Class: Cellular Processes > Transport and catabolism
